KBase model GCF_001482385.1: Nitrogen metabolism
Organism: Pseudoalteromonas rubra
3 reactions and 2 genes.
The model file names no subsystems; reactions are grouped by the subsystem or pathway that their identifiers have in BiGG, VMH, KEGG or MetaCyc, so a group may be only a fragment of its pathway.

1. carbonate hydro-lyase (carbon-dioxide-forming), EC 4.2.1.1
   H+ + H2CO3 <=> H2O + CO2  (cytosol)
   Genes: AT705_RS10530

2. nitric oxide, NAD(P)H2:oxygen oxidoreductase, EC 1.14.12.17
   NADH + 2 O2 + 2 NO <=> NAD + H+ + 2 Nitrate  (cytosol)
   Genes: AT705_RS20515

3. nitric oxide, NADPH2:oxygen oxidoreductase, EC 1.14.12.17
   NADPH + 2 O2 + 2 NO <=> NADP + H+ + 2 Nitrate  (cytosol)
   Genes: AT705_RS20515

Genes: AT705_RS10530, AT705_RS20515